Cardiolipin Biosynthesis CL(i-16:0/17:0/18:2(9Z,11Z)/a-21:0) (SMP0237846, PW239592)

Organism: Homo sapiens
Category: Metabolite Pathway / Metabolic

Reactions among these elements:
1. Dihydroxyacetone phosphate + NADH => Glycerol 3-phosphate + NAD; catalysed by Glycerol-3-phosphate dehydrogenase [NAD(+)], cytoplasmic (GPD1)

Proteins:
Glycerol-3-phosphate dehydrogenase [NAD(+)], cytoplasmic (GPD1, P21695); 1-Acyl-sn-glycerol-3-phosphate acyltransferase epsilon (AGPAT5, Q9NUQ2); Phosphatidate cytidylyltransferase 2 (CDS2, O95674); CDP-diacylglycerol--glycerol-3-phosphate 3-phosphatidyltransferase, mitochondrial (PGS1, Q32NB8); Phosphatidylglycerophosphatase and protein-tyrosine phosphatase 1 (PTPMT1, Q8WUK0); Cardiolipin synthase (CRLS1, Q9UJA2); Glycerol-3-phosphate acyltransferase

Genes in the diagram:
GPAM

Metabolites:
CDP-DG(18:2(9Z,11Z)/a-21:0); Coenzyme A; Cytidine monophosphate; Cytidine triphosphate; Dihydroxyacetone phosphate; Glycerol 3-phosphate; Heptadecanoyl-CoA; Hydrogen Ion; Isohexadecanoyl-CoA; NAD; NADH; PG(16:0/16:0); Phosphate; Pyrophosphate; Water

Description:
Cardiolipin (CL) is an important component of the inner mitochondrial membrane where it constitutes about 20% of the total lipid composition. It is essential for the optimal function of numerous enzymes that are involved in mitochondrial energy metabolism (Wikipedia). Cardiolipin biosynthesis occurs mainly in the mitochondria, but there also exists an alternative synthesis route for CDP-diacylglycerol that takes place in the endoplasmic reticulum. This second route may supplement this pathway. All membrane-localized enzymes are coloured dark green in the image. First, dihydroxyacetone phosphate (or glycerone phosphate) from glycolysis is used by the cytosolic enzyme glycerol-3-phosphate dehydrogenase [NAD(+)] to synthesize sn-glycerol 3-phosphate. Second, the mitochondrial outer membrane enzyme glycerol-3-phosphate acyltransferase esterifies an acyl-group to the sn-1 position of sn-glycerol 3-phosphate to form 1-acyl-sn-glycerol 3-phosphate (lysophosphatidic acid or LPA). Third, the enzyme 1-acyl-sn-glycerol-3-phosphate acyltransferase converts LPA into phosphatidic acid (PA or 1,2-diacyl-sn-glycerol 3-phosphate) by esterifying an acyl-group to the sn-2 position of the glycerol backbone. PA is then transferred to the inner mitochondrial membrane to continue cardiolipin synthesis. Fourth, magnesium-dependent phosphatidate cytidylyltransferase catalyzes the conversion of PA into CDP-diacylglycerol. Fifth, CDP-diacylglycerol--glycerol-3-phosphate 3-phosphatidyltransferase synthesizes phosphatidylglycerophosphate (PGP). Sixth, phosphatidylglycerophosphatase and protein-tyrosine phosphatase dephosphorylates PGP to form phosphatidylglycerol (PG). Last, cardiolipin synthase catalyzes the synthesis of cardiolipin by transferring a phosphatidyl group from a second CDP-diacylglycerol to PG. It requires a divalent metal cation cofactor.

References:
PMID 16678169, PMID 21173190, PMID 22409430, PMID 18238778, PMID 16460752, PMID 24549054, PMID 7772607, PMID 14702039, PMID 17974005